GCA_003479805.1 (dienerlab/2026_strain_course): even iso-branched-chain fatty acid biosynthesis
Organism: an organism or community that the file does not name
41 reactions and 4 genes.

- 2-Oxoglutarate + L-Leucine <=> L-Glutamate + 4MOP in the cytosol. L-Leucine:2-oxoglutarate aminotransferase (EC 2.6.1.42), encoded by QUHV01000001_1_34.
- 2-Oxoglutarate + L-Valine <=> L-Glutamate + 3-Methyl-2-oxobutanoate in the cytosol. L-Valine:2-oxoglutarate aminotransferase (EC 2.6.1.42), encoded by QUHV01000001_1_34.
- 2-Oxoglutarate + L-Isoleucine <=> L-Glutamate + 3MOP in the cytosol. L-Isoleucine:2-oxoglutarate aminotransferase (EC 2.6.1.42), encoded by QUHV01000001_1_34.
- H+ + NADH + But-2-enoyl-[acyl-carrier protein] => NAD + Butyryl-ACP in the cytosol. Butyryl-[acyl-carrier protein]:malonyl-CoA C-acyltransferase(decarboxylating, oxoacyl- and enoyl-reducing) (EC 2.3.1.85, 2.3.1.86), encoded by QUHV01000005_1_141.
- H+ + Butyryl-ACP + Malonyl-acyl-carrierprotein- => CO2 + 3-Oxohexanoyl-[acp] + ACP in the cytosol. butyryl-[acyl-carrier protein]:malonyl-[acyl-carrier-protein] C-acyltransferase (decarboxylating) (EC 2.3.1.85, 2.3.1.86), encoded by QUHV01000005_1_141.
- NADP + D-3-Hydroxyhexanoyl-[acp] <=> H+ + NADPH + 3-Oxohexanoyl-[acp] in the cytosol. (3R)-3-Hydroxyhexanoyl-[acyl-carrier-protein]:NADP+ oxidoreductase (EC 2.3.1.85, 2.3.1.86), encoded by QUHV01000005_1_141.
- H+ + NADH + (2E)-Dodecenoyl-[acp] => NAD + Dodecanoyl-ACP in the cytosol. Dodecanoyl-[acyl-carrier protein]:malonyl-CoA C-acyltransferase(decarboxylating, oxoacyl- and enoyl-reducing) (EC 2.3.1.85, 2.3.1.86), encoded by QUHV01000005_1_141.
- H+ + Dodecanoyl-ACP + Malonyl-acyl-carrierprotein- => CO2 + 3-oxotetradecanoyl-acp + ACP in the cytosol. dodecanoyl-[acyl-carrier-protein]:malonyl-[acyl-carrier-protein] C-acyltransferase (decarboxylating) (EC 2.3.1.85, 2.3.1.86), encoded by QUHV01000005_1_141.
- NADP + HMA <=> H+ + NADPH + 3-oxotetradecanoyl-acp in the cytosol. (3R)-3-Hydroxytetradecanoyl-[acyl-carrier-protein]:NADP+ oxidoreductase (EC 2.3.1.85, 2.3.1.86), encoded by QUHV01000005_1_141.
- H2O + Dodecanoyl-ACP => H+ + ACP + ddca in the cytosol. Dodecanoyl-[acyl-carrier-protein] hydrolase (EC 3.1.2.21), encoded by QUHV01000003_1_20 or QUHV01000003_1_62.
- D-3-Hydroxyhexanoyl-[acp] <=> H2O + (2E)-Hexenoyl-[acp] in the cytosol. (3R)-3-Hydroxybutanoyl-[acyl-carrier-protein] hydro-lyase (EC 2.3.1.85, 2.3.1.86), encoded by QUHV01000005_1_141.
- H+ + NADH + (2E)-Hexenoyl-[acp] => NAD + Hexanoyl-ACP in the cytosol. Hexanoyl-[acyl-carrier protein]:malonyl-CoA C-acyltransferase(decarboxylating, oxoacyl- and enoyl-reducing) (EC 2.3.1.85, 2.3.1.86), encoded by QUHV01000005_1_141.
- H+ + Hexanoyl-ACP + Malonyl-acyl-carrierprotein- => CO2 + 3-oxooctanoyl-acp + ACP in the cytosol. hexanoyl-[acyl-carrier protein]:malonyl-[acyl-carrier-protein] C-acyltransferase (decarboxylating) (EC 2.3.1.85, 2.3.1.86), encoded by QUHV01000005_1_141.
- NADP + (R)-3-Hydroxyoctanoyl-[acyl-carrier protein] <=> H+ + NADPH + 3-oxooctanoyl-acp in the cytosol. (3R)-3-Hydroxyoctanoyl-[acyl-carrier-protein]:NADP+ oxidoreductase (EC 2.3.1.85, 2.3.1.86), encoded by QUHV01000005_1_141.
- H+ + NADPH + (2E)-Hexenoyl-[acp] => NADP + Hexanoyl-ACP in the cytosol. Hexanoyl-[acyl-carrier protein]:oxoacyl- and enoyl-reducing and thioester-hydrolysing) (EC 2.3.1.85, 2.3.1.86), encoded by QUHV01000005_1_141.
- R-3-hydroxypalmitoyl-acyl-carrierprotein- <=> H2O + (2E)-Hexadecenoyl-[acp] in the cytosol. (3R)-3-Hydroxypalmitoyl-[acyl-carrier-protein] hydro-lyase (EC 2.3.1.85, 2.3.1.86), encoded by QUHV01000005_1_141.
- H+ + NADH + (2E)-Hexadecenoyl-[acp] => NAD + hexadecanoyl-acp in the cytosol. Hexadecanoyl-[acyl-carrier protein]:malonyl-CoA C-acyltransferase(decarboxylating, oxoacyl- and enoyl-reducing) (EC 2.3.1.85, 2.3.1.86), encoded by QUHV01000005_1_141.
- H+ + NADPH + (2E)-Hexadecenoyl-[acp] => NADP + hexadecanoyl-acp in the cytosol. Hexadecanoyl-[acyl-carrier protein:malonyl-CoA C-acyltransferase(decarboxylating, oxoacyl- and enoyl-reducing and thioester-hydrolysing) (EC 2.3.1.85, 2.3.1.86), encoded by QUHV01000005_1_141.
- (R)-3-Hydroxyoctanoyl-[acyl-carrier protein] => H2O + (2E)-Octenoyl-[acp] in the cytosol. (3R)-3-Hydroxybutanoyl-[acyl-carrier-protein] hydro-lyase (EC 2.3.1.85, 2.3.1.86), encoded by QUHV01000005_1_141.
- H+ + NADH + (2E)-Octenoyl-[acp] => NAD + Octanoyl-ACP in the cytosol. Octanoyl-[acyl-carrier protein]:malonyl-CoA C-acyltransferase(decarboxylating, oxoacyl- and enoyl-reducing) (EC 2.3.1.85, 2.3.1.86), encoded by QUHV01000005_1_141.
- H+ + Octanoyl-ACP + Malonyl-acyl-carrierprotein- => CO2 + 3-oxodecanoyl-acp + ACP in the cytosol. Octanoyl-[acyl-carrier protein]:malonyl-[acyl-carrier-protein] C-acyltransferase (decarboxylating) (EC 2.3.1.85, 2.3.1.86), encoded by QUHV01000005_1_141.
- H+ + NADPH + 3-oxodecanoyl-acp => NADP + (R)-3-Hydroxydecanoyl-[acyl-carrier protein] in the cytosol. (3R)-3-Hydroxydecanoyl-[acyl-carrier-protein]:NADP+ oxidoreductase (EC 2.3.1.85, 2.3.1.86), encoded by QUHV01000005_1_141.
- (R)-3-Hydroxydecanoyl-[acyl-carrier protein] <=> H2O + (2E)-Decenoyl-[acp] in the cytosol. (3R)-3-Hydroxybutanoyl-[acyl-carrier-protein] hydro-lyase (EC 2.3.1.85, 2.3.1.86), encoded by QUHV01000005_1_141.
- H+ + NADH + (2E)-Decenoyl-[acp] => NAD + Decanoyl-ACP in the cytosol. Decanoyl-[acyl-carrier protein]:malonyl-CoA C-acyltransferase(decarboxylating, oxoacyl- and enoyl-reducing) (EC 2.3.1.85, 2.3.1.86), encoded by QUHV01000005_1_141.
- H+ + Decanoyl-ACP + Malonyl-acyl-carrierprotein- => CO2 + 3-oxododecanoyl-acp + ACP in the cytosol. Decanoyl-[acyl-carrier protein]:malonyl-[acyl-carrier-protein] C-acyltransferase (decarboxylating) (EC 2.3.1.85, 2.3.1.86), encoded by QUHV01000005_1_141.
- NADP + D-3-Hydroxydodecanoyl-[acp] <=> H+ + NADPH + 3-oxododecanoyl-acp in the cytosol. (3R)-3-Hydroxydodecanoyl-[acyl-carrier-protein]:NADP+ oxidoreductase (EC 2.3.1.85, 2.3.1.86), encoded by QUHV01000005_1_141.
- H2O + Decanoyl-ACP => H+ + ACP + Decanoate in the cytosol. fatty-acyl-ACP hydrolase (EC 3.1.2.14), no gene assigned.
- H+ + NADPH + (2E)-Decenoyl-[acp] => NADP + Decanoyl-ACP in the cytosol. Decanoyl-[acyl-carrier protein]:malonyl-CoA C-acyltransferase(decarboxylating, oxoacyl- and enoyl-reducing and thioester-hydrolysing) (EC 2.3.1.85, 2.3.1.86), encoded by QUHV01000005_1_141.
- H2O + Octanoyl-ACP => H+ + ACP + octanoate in the cytosol. fatty-acyl-ACP hydrolase (EC 3.1.2.14), no gene assigned.
- H+ + NADPH + (2E)-Octenoyl-[acp] => NADP + Octanoyl-ACP in the cytosol. Octanoyl-[acyl-carrier protein]:malonyl-CoA C-acyltransferase(decarboxylating, oxoacyl- and enoyl-reducing and thioester-hydrolysing) (EC 2.3.1.85, 2.3.1.86), encoded by QUHV01000005_1_141.
- HMA <=> H2O + (2E)-Tetradecenoyl-[acp] in the cytosol. (3R)-3-Hydroxypalmitoyl-[acyl-carrier-protein] hydro-lyase (EC 2.3.1.85, 2.3.1.86), encoded by QUHV01000005_1_141.
- H+ + NADH + (2E)-Tetradecenoyl-[acp] => NAD + Myristoyl-ACP in the cytosol. Tetradecanoyl-[acyl-carrier protein]:malonyl-CoA C-acyltransferase(decarboxylating, oxoacyl- and enoyl-reducing) (EC 2.3.1.85, 2.3.1.86), encoded by QUHV01000005_1_141.
- H+ + Myristoyl-ACP + Malonyl-acyl-carrierprotein- => CO2 + 3-oxohexadecanoyl-acp + ACP in the cytosol. Tetradecanoyl-[acyl-carrier protein]:malonyl-[acyl-carrier-protein] C-acyltransferase (decarboxylating) (EC 2.3.1.85, 2.3.1.86), encoded by QUHV01000005_1_141.
- NADP + R-3-hydroxypalmitoyl-acyl-carrierprotein- <=> H+ + NADPH + 3-oxohexadecanoyl-acp in the cytosol. (3R)-3-Hydroxypalmitoyl-[acyl-carrier-protein]:NADP+ oxidoreductase (EC 2.3.1.85, 2.3.1.86), encoded by QUHV01000005_1_141.
- H2O + Myristoyl-ACP => H+ + ACP + Myristic acid in the cytosol. fatty-acyl-ACP hydrolase (EC 3.1.2.14), no gene assigned.
- H+ + NADPH + (2E)-Tetradecenoyl-[acp] => NADP + Myristoyl-ACP in the cytosol. Tetradecanoyl-[acyl-carrier protein]:malonyl-CoA C-acyltransferase(decarboxylating, oxoacyl- and enoyl-reducing and thioester-hydrolysing) (EC 2.3.1.85, 2.3.1.86), encoded by QUHV01000005_1_141.
- NADP + (R)-3-Hydroxybutanoyl-[acyl-carrier protein] <=> H+ + NADPH + Acetoacetyl-ACP in the cytosol. (3R)-3-Hydroxybutanoyl-[acyl-carrier protein]:NADP+ oxidoreductase (EC 2.3.1.85, 2.3.1.86), encoded by QUHV01000005_1_141.
- H+ + Malonyl-acyl-carrierprotein- + Acetyl-ACP => CO2 + Acetoacetyl-ACP + ACP in the cytosol. Acyl-[acyl-carrier-protein]:malonyl-[acyl-carrier-protein] C-acyltransferase (decarboxylating) (EC 2.3.1.85, 2.3.1.86), encoded by QUHV01000005_1_141.
- H+ + NADPH + (2E)-Dodecenoyl-[acp] => NADP + Dodecanoyl-ACP in the cytosol. Dodecanoyl-[acyl-carrier protein]: malonyl-CoA C-acyltransferase(decarboxylating, oxoacyl- and enoyl-reducing and thioester-hydrolysing) (EC 2.3.1.85, 2.3.1.86), encoded by QUHV01000005_1_141.
- H2O + Octadecanoyl-ACP => H+ + ACP + ocdca in the cytosol. fatty-acyl-ACP hydrolase (EC 3.1.2.14), no gene assigned.
- H2O + Stearoyl-[acyl-carrier protein] => H+ + ACP + ocdca in the cytosol. RXN-9548 (EC 3.1.2.14), no gene assigned.